# Phenylalanine, tyrosine and tryptophan biosynthesis - Listeria monocytogenes SLCC2376 (serotype 4c)
KEGG pathway lmon00400
Organism: Listeria monocytogenes SLCC2376 (serotype 4c) (Prokaryotes > Bacteria > Bacilli > Listeria)
Derived from the reference map by orthology, which does not show that the pathway is active here.
Class: Metabolism > Amino acid metabolism

Shikimate pathway, phosphoenolpyruvate + erythrose-4P => chorismate (module M00022, complete in this genome)
1) Phosphoenolpyruvate + D-Erythrose 4-phosphate => 2-Dehydro-3-deoxy-D-arabino-heptonate 7-phosphate. Phosphoenolpyruvate + D-Erythrose 4-phosphate + H2O <=> 2-Dehydro-3-deoxy-D-arabino-heptonate 7-phosphate + Orthophosphate (R01826, EC 2.5.1.54). Catalysed by 3-deoxy-7-phosphoheptulonate synthase / chorismate mutase: LMOSLCC2376_1558.
2) 2-Dehydro-3-deoxy-D-arabino-heptonate 7-phosphate => 3-Dehydroquinate. 2-Dehydro-3-deoxy-D-arabino-heptonate 7-phosphate <=> 3-Dehydroquinate + Orthophosphate (R03083, EC 4.2.3.4). Catalysed by 3-dehydroquinate synthase: aroB (LMOSLCC2376_1889).
3) 3-Dehydroquinate <=> 3-Dehydroshikimate. 3-Dehydroquinate <=> 3-Dehydroshikimate + H2O (R03084, EC 4.2.1.10). Catalysed by 3-dehydroquinate dehydratase I: aroD (LMOSLCC2376_0473).
4) 3-Dehydroshikimate <=> Shikimate. Shikimate + NADP+ <=> 3-Dehydroshikimate + NADPH + H+ (R02413, EC 1.1.1.25). Catalysed by shikimate dehydrogenase: aroE-2 (LMOSLCC2376_1445).
5) Shikimate => Shikimate 3-phosphate. ATP + Shikimate <=> ADP + Shikimate 3-phosphate (R02412, EC 2.7.1.71). Catalysed by shikimate kinase: aroK (LMOSLCC2376_1706).
6) Shikimate 3-phosphate <=> 5-O-(1-Carboxyvinyl)-3-phosphoshikimate. Phosphoenolpyruvate + Shikimate 3-phosphate <=> Orthophosphate + 5-O-(1-Carboxyvinyl)-3-phosphoshikimate (R03460, EC 2.5.1.19). Catalysed by 3-phosphoshikimate 1-carboxyvinyltransferase: aroA (LMOSLCC2376_1885).
7) 5-O-(1-Carboxyvinyl)-3-phosphoshikimate => Chorismate. 5-O-(1-Carboxyvinyl)-3-phosphoshikimate <=> Chorismate + Orthophosphate (R01714, EC 4.2.3.5). Catalysed by chorismate synthase: aroC (LMOSLCC2376_1890).

Tryptophan biosynthesis, chorismate => tryptophan (module M00023, complete in this genome)
1) Chorismate => Anthranilate. Chorismate + Ammonia <=> Anthranilate + Pyruvate + H2O (R00985, EC 4.1.3.27). Catalysed by anthranilate synthase component I: trpE (LMOSLCC2376_1591); anthranilate synthase component II: trpG (LMOSLCC2376_1590). Alternatively: Chorismate + L-Glutamine <=> Anthranilate + Pyruvate + L-Glutamate (R00986, EC 4.1.3.27). Catalysed by anthranilate synthase component I: trpE; anthranilate synthase component II: trpG.
2) Anthranilate <=> N-(5-Phospho-D-ribosyl)anthranilate. N-(5-Phospho-D-ribosyl)anthranilate + Diphosphate <=> Anthranilate + 5-Phospho-alpha-D-ribose 1-diphosphate (R01073, EC 2.4.2.18). Catalysed by anthranilate phosphoribosyltransferase: trpD (LMOSLCC2376_1589).
3) N-(5-Phospho-D-ribosyl)anthranilate <=> 1-(2-Carboxyphenylamino)-1-deoxy-D-ribulose 5-phosphate (R03509, EC 5.3.1.24). Catalysed by phosphoribosylanthranilate isomerase: trpF (LMOSLCC2376_1587).
4) 1-(2-Carboxyphenylamino)-1-deoxy-D-ribulose 5-phosphate <=> Indoleglycerol phosphate. 1-(2-Carboxyphenylamino)-1-deoxy-D-ribulose 5-phosphate <=> Indoleglycerol phosphate + CO2 + H2O (R03508, EC 4.1.1.48). Catalysed by indole-3-glycerol phosphate synthase: trpC (LMOSLCC2376_1588).
5) Indoleglycerol phosphate <=> L-Tryptophan. L-Serine + Indoleglycerol phosphate <=> L-Tryptophan + D-Glyceraldehyde 3-phosphate + H2O (R02722, EC 4.2.1.20). Catalysed by tryptophan synthase alpha chain: trpA (LMOSLCC2376_1585); tryptophan synthase beta chain: trpB (LMOSLCC2376_1586).

Phenylalanine biosynthesis, chorismate => phenylpyruvate => phenylalanine (module M00024, partly present)
1) Chorismate <=> Prephenate (R01715, EC 5.4.99.5). Catalysed by chorismate mutase: aroH (LMOSLCC2376_1888); 3-deoxy-7-phosphoheptulonate synthase / chorismate mutase: LMOSLCC2376_1558.
2) Prephenate => Phenylpyruvate. Prephenate <=> Phenylpyruvate + H2O + CO2 (R01373, EC 4.2.1.51). Catalysed by prephenate dehydratase: pheA (LMOSLCC2376_1491).
3) Phenylpyruvate <=> L-Phenylalanine. L-Phenylalanine + 2-Oxoglutarate <=> Phenylpyruvate + L-Glutamate (R00694, EC 2.6.1.1, 2.6.1.9). Catalysed by aspartate aminotransferase: aspB-1 (LMOSLCC2376_1859); histidinol-phosphate aminotransferase: hisC (LMOSLCC2376_1887).

Tyrosine biosynthesis, chorismate => HPP => tyrosine (module M00025, partly present)
1) Chorismate <=> Prephenate. Reaction R01715 (aroH, LMOSLCC2376_1558), as in step 1 of module M00024.
2) Prephenate <=> 3-(4-Hydroxyphenyl)pyruvate. Prephenate + NAD+ <=> 3-(4-Hydroxyphenyl)pyruvate + CO2 + NADH + H+ (R01728, EC 1.3.1.12). Catalysed by prephenate dehydrogenase: tyrA (LMOSLCC2376_1886).
3) 3-(4-Hydroxyphenyl)pyruvate <=> L-Tyrosine. L-Tyrosine + 2-Oxoglutarate <=> 3-(4-Hydroxyphenyl)pyruvate + L-Glutamate (R00734, EC 2.6.1.1, 2.6.1.9). Catalysed by aspartate aminotransferase: aspB-1; histidinol-phosphate aminotransferase: hisC.

Further reactions
  L-Arogenate => L-Phenylalanine. L-Arogenate <=> L-Phenylalanine + H2O + CO2 (R00691, EC 4.2.1.51). Catalysed by prephenate dehydratase: pheA.
  Indoleglycerol phosphate <=> Indole. Indoleglycerol phosphate <=> Indole + D-Glyceraldehyde 3-phosphate (R02340, EC 4.2.1.20). Catalysed by tryptophan synthase alpha chain: trpA; tryptophan synthase beta chain: trpB.
  Indole => L-Tryptophan. L-Serine + Indole <=> L-Tryptophan + H2O (R00674, EC 4.2.1.20). Catalysed by tryptophan synthase alpha chain: trpA; tryptophan synthase beta chain: trpB.

Modules complete in this genome
  Shikimate pathway, phosphoenolpyruvate + erythrose-4P => chorismate (M00022)
  Tryptophan biosynthesis, chorismate => tryptophan (M00023)
